One subsystem of UTI89 (PaulineGHG/aucomana), a genome-scale metabolic model of an organism or community that the file does not name: 6 reactions and 14 genes.

1. putative glutamate dehydrogenase
   L-glutamate + NAD+ + H2O <=> 2-oxoglutarate + ammonium + NADH + H+  (cytosol)
   Genes: UTI89_C0015

2. acetate CoA-transferase
   butanoyl-CoA + acetate <=> butanoate + acetyl-CoA  (cytosol)
   Genes: (UTI89_C2504) or (UTI89_C2503) or (UTI89_C4623) or (UTI89_C1886)

3. acetyl-CoA acetyltransferase
   2 acetyl-CoA <=> CoA + acetoacetyl-CoA  (cytosol)
   Genes: (UTI89_C4430) or (UTI89_C2626) or (UTI89_C2506) or (UTI89_C3247)

4. putative enzyme
   (S)-3-hydroxybutanoyl-CoA + NAD+ <=> acetoacetyl-CoA + NADH + H+  (cytosol)
   Genes: (UTI89_C4431) or (UTI89_C2220) or (UTI89_C2625)

5. rxn02768
   (R)-2-hydroxyglutaryl-CoA => H2O + (E)-glutaconyl-CoA  (cytosol)
   Genes: UTI89_C5045

6. (S)-3-hydroxybutanoyl-CoA dehydrogenase
   (S)-3-hydroxybutanoyl-CoA <=> H2O + crotonyl-CoA  (cytosol)
   Genes: (UTI89_C2625) or (UTI89_C4622)

Genes: UTI89_C4430, UTI89_C2626, UTI89_C2506, UTI89_C3247, UTI89_C0015, UTI89_C2504, UTI89_C2503, UTI89_C4623, UTI89_C1886, UTI89_C5045, UTI89_C4431, UTI89_C2220, UTI89_C2625, UTI89_C4622

Subsystem: L-glutamate degradation V (via hydroxyglutarate)